SRR9206395.asm1 (Gibbons-Lab/2021_microbiome_course_data): Oxidative Phosphorylation
Organism: an organism or community that the file does not name
27 reactions and 38 genes.
The model file names no subsystems; reactions are grouped by the subsystem or pathway that their identifiers have in BiGG, VMH, KEGG or MetaCyc, so a group may be only a fragment of its pathway.

reaction | equation | compartment | EC | gene rule | PMID
ATP synthase (four protons for one ATP) (periplasm) | ADP [cytosol] + 4 H+ [periplasm] + Phosphate [cytosol] <-> ATP [cytosol] + H2O [cytosol] + 3 H+ [cytosol] | several | 3.6.3.14 | (k141_39_328 and k141_39_335) or (k141_39_335 and k141_39_336) or (k141_39_328 and k141_39_331 and k141_39_335) or (k141_39_328 and k141_39_331 and k141_39_333 and k141_39_335) | -
Calcium transport via ABC system | ATP [cytosol] + Calcium [extracellular space] + H2O [cytosol] -> ADP [cytosol] + Calcium [cytosol] + H+ [cytosol] + Phosphate [cytosol] | several | 3.6.3.8 | k141_4_15 | -
Ubiquinol   cytochrome c reductase | 2 Ferricytochrome c C42H52FeN8O6S2 [cytosol] + 2 H+ [cytosol] + Ubiquinol-8 [cytosol] -> 2 Ferrocytochrome c C42H53FeN8O6S2 [cytosol] + 2 H+ [periplasm] + Ubiquinone-8 [cytosol] | several | - | - | -
Cytochrome oxidase bd (ubiquinol-8: 2 protons) | 2 H+ [cytosol] + 0.5 O2 [cytosol] + Ubiquinol-8 [cytosol] -> H2O [cytosol] + 2 H+ [extracellular space] + Ubiquinone-8 [cytosol] | several | - | k141_39_74 | -
Cytochrome oxidase bd (ubiquinol-8: 2 protons) (periplasm) | 2 H+ [cytosol] + 0.5 O2 [cytosol] + Ubiquinol-8 [cytosol] -> H2O [cytosol] + 2 H+ [periplasm] + Ubiquinone-8 [cytosol] | several | - | k141_39_74 | -
Hydrogenase (ubiquinone-8: 2 protons) (periplasm) | Hydrogen [cytosol] + 2 H+ [cytosol] + Ubiquinone-8 [cytosol] -> 2 H+ [periplasm] + Ubiquinol-8 [cytosol] | several | - | k141_32_26 | -
D-lactate dehydrogenase | D-Lactate + Ubiquinone-8 -> Pyruvate + Ubiquinol-8 | cytosol | - | k141_25_364 | -
Pyruvate oxidase | H2O + Pyruvate + Ubiquinone-8 -> Acetate + CO2 + Ubiquinol-8 | cytosol | - | k141_35_20 | -
L-Lactate dehydrogenase (ubiquinone) | L-Lactate + Ubiquinone-8 -> Pyruvate + Ubiquinol-8 | cytosol | 1.1.2.3 | k141_40_268 | -
NADH dehydrogenase (ubiquinone-8 & 3 protons) (periplasm) | 4 H+ [cytosol] + NADH [cytosol] + Ubiquinone-8 [cytosol] -> 3 H+ [periplasm] + NAD+ [cytosol] + Ubiquinol-8 [cytosol] | several | 1.6.5.3 | (k141_32_25 and k141_32_26 and k141_32_27 and k141_32_28 and k141_32_30 and k141_32_32) or (k141_32_25 and k141_32_26 and k141_32_27 and k141_32_28 and k141_32_30 and k141_32_32 and k141_32_34) or (k141_32_25 and k141_32_26 and k141_32_27 and k141_32_30 and k141_32_31 and k141_32_32 and k141_32_34) | -
NADH dehydrogenase (demethylmenaquinone-8 & 3 protons) (periplasm) | 2-Demethylmenaquinone 8 [cytosol] + 4 H+ [cytosol] + NADH [cytosol] -> 2-Demethylmenaquinol 8 [cytosol] + 3 H+ [periplasm] + NAD+ [cytosol] | several | 1.6.5.3 | (k141_32_25 and k141_32_26 and k141_32_27 and k141_32_28 and k141_32_30 and k141_32_32) or (k141_32_25 and k141_32_26 and k141_32_27 and k141_32_28 and k141_32_30 and k141_32_32 and k141_32_34) | -
NADH dehydrogenase (ubiquinone-8 ) | H+ + NADH + Ubiquinone-8 -> NAD+ + Ubiquinol-8 | cytosol | - | k141_32_34 or k141_53_65 or (k141_32_26 and k141_32_27 and k141_32_28 and k141_32_30 and k141_32_32 and k141_32_33) | -
NADH dehydrogenase (demethylmenaquinone-8 & 0 protons) | 2-Demethylmenaquinone 8 + H+ + NADH -> 2-Demethylmenaquinol 8 + NAD+ | cytosol | - | k141_53_65 or (k141_32_25 and k141_32_26 and k141_32_27 and k141_32_28 and k141_32_32) or (k141_32_26 and k141_32_27 and k141_32_28 and k141_32_30 and k141_32_32 and k141_32_33) | -
NAD transhydrogenase | NAD+ + NADPH -> NADH + NADP+ | cytosol | 1.6.1.1, 1.6.1.2, 1.6.1.3 | k141_28_32 or k141_28_48 | -
Nitrite Reductase (NADH) | 5 H+ + 3 NADH + Nitrite -> 2 H2O + 3 NAD+ + Ammonium | cytosol | 1.7.1.15, 1.7.1.4 | k141_25_238 | -
Polyphosphate kinase | ATP + Phosphate -> ADP + Diphosphate | cytosol | - | k141_24_78 or k141_35_5 or k141_40_168 | -
Polyphosphate kinase | ATP + Diphosphate -> ADP + Inorganic triphosphate | cytosol | - | k141_24_78 or k141_35_5 or k141_40_168 | -
Succinate dehyrdogenase | FADH2 + Ubiquinone-8 -> FAD + Ubiquinol-8 | cytosol | - | k141_35_35 | -
Succinate dehydrogenase (irreversible) | Ubiquinone-8 + Succinate -> Fumarate + Ubiquinol-8 | cytosol | - | k141_10_76 or (k141_10_18 and k141_10_76) | -
NAD(P) transhydrogenase (periplasm) | 2 H+ [periplasm] + NADH [cytosol] + NADP+ [cytosol] -> 2 H+ [cytosol] + NAD+ [cytosol] + NADPH [cytosol] | several | 1.6.1.1 | k141_28_48 | -
Thioredoxin reductase (NADPH) | H+ + NADPH + Oxidized thioredoxin -> NADP+ + Reduced thioredoxin | cytosol | 1.6.4.5, 1.8.1.9 | k141_24_104 or k141_25_124 or k141_28_213 or k141_33_79 or k141_34_220 or (k141_25_124 and k141_33_79) or (k141_33_79 and k141_34_220) or (k141_25_124 and k141_28_197 and k141_33_79) | -
Cytochrome oxidase bd (menaquinol-8: 2 protons) (periplasm) | 2 H+ [cytosol] + Menaquinol 8 [cytosol] + 0.5 O2 [cytosol] -> H2O [cytosol] + 2 H+ [periplasm] + Menaquinone 8 [cytosol] | several | - | k141_39_74 or (k141_34_300 and k141_39_275 and k141_39_74) | -
L-Lactate dehydrogenase (menaquinone) | L-Lactate + Menaquinone 8 -> Menaquinol 8 + Pyruvate | cytosol | 1.1.2.3 | k141_40_268 | -
Quinol monooxygenase (menaquinol 8) | Menaquinol 8 + 2 O2 -> 2 H+ + Menaquinone 8 + 2 Superoxide anion | cytosol | - | - | -
NADH dehydrogenase (menaquinone-8 & 0 protons) | H+ + Menaquinone 8 + NADH -> Menaquinol 8 + NAD+ | cytosol | - | k141_53_65 or (k141_32_25 and k141_32_26 and k141_32_27 and k141_32_28 and k141_32_32) or (k141_32_26 and k141_32_27 and k141_32_28 and k141_32_30 and k141_32_32 and k141_32_33) | -
NADH dehydrogenase (menaquinone-8 & 3 protons) (periplasm) | 4 H+ [cytosol] + Menaquinone 8 [cytosol] + NADH [cytosol] -> 3 H+ [periplasm] + Menaquinol 8 [cytosol] + NAD+ [cytosol] | several | 1.6.5.3 | (k141_32_25 and k141_32_26 and k141_32_27 and k141_32_28 and k141_32_30 and k141_32_32) or (k141_32_25 and k141_32_26 and k141_32_27 and k141_32_28 and k141_32_30 and k141_32_32 and k141_32_34) | -
NADPH Quinone Reductase (Menaquinone-8) | H+ + Menaquinone 8 + NADPH -> Menaquinol 8 + NADP+ | cytosol | - | k141_33_54 | -

Genes: k141_39_328, k141_39_335, k141_39_336, k141_39_331, k141_39_333, k141_4_15, k141_39_74, k141_34_300, k141_39_275, k141_32_26, k141_25_364, k141_40_268, k141_53_65, k141_32_25, k141_32_27, k141_32_28, k141_32_32, k141_32_30, k141_32_33, k141_32_34, k141_32_31, k141_33_54, k141_28_32, k141_28_48, k141_25_238, k141_35_20, k141_24_78, k141_35_5, k141_40_168, k141_35_35, k141_10_76, k141_10_18, k141_24_104, k141_25_124, k141_28_213, k141_33_79, k141_34_220, k141_28_197